One subsystem of Genome-scale model of Yarrowia lipolytica W29 (Ampholyt/ppa-yli-comparison), a genome-scale metabolic model of Yarrowia lipolytica: 68 reactions and 33 genes.

1. myo-inositol-1-phosphate synthase
   D-glucose 6-phosphate_C6H13O9P => 1D-myo-inositol 1-phosphate_C6H11O9P  (cytosol)
   Genes: COBRAProtein496

2. myo-inositol 1-phosphatase, EC 3.1.3.25
   H2O_H2O + 1D-myo-inositol 1-phosphate_C6H11O9P => phosphate_H3O4P + myo-inositol_C6H12O6  (cytosol)
   Genes: COBRAProtein495

3. 4PP-IP5 depyrophosphorylation to IP6, EC 3.6.1.52
   H2O_H2O + 4-diphospho-1D-myo-inositol pentakisphosphate_C6H19O27P7 <=> 2 H+_p+1 + phosphate_H3O4P + myo-inositol hexakisphosphate_C6H18O24P6  (cytosol)
   Genes: COBRAProtein54 or COBRAProtein53

4. 4PP-IP5 pyrophosphorylation to 4,5-PP2-IP4
   2 H+_p+1 + 4-diphospho-1D-myo-inositol pentakisphosphate_C6H19O27P7 + ATP_C10H16N5O13P3 => H2O_H2O + 4,5-bis(diphospho)-1D-myo-inositol tetrakisphosphate_C6H20O30P8 + ADP_C10H15N5O10P2  (cytosol)
   Genes: COBRAProtein55

5. 5PP-IP5 pyrophosphorylation to 4,5-PP2-IP4, EC 2.7.4.24
   2 H+_p+1 + phosphate_H3O4P + 5-diphospho-1D-myo-inositol pentakisphosphate_C6H6O27P7 <=> H2O_H2O + 4,5-bis(diphospho)-1D-myo-inositol tetrakisphosphate_C6H20O30P8  (cytosol)
   Genes: COBRAProtein54

6. 5-diphosphoinositol-1,2,3,4,6-pentakisphosphate diphosphohydrolase, EC 3.6.1.52
   H2O_H2O + 5-diphospho-1D-myo-inositol pentakisphosphate_C6H6O27P7 => 2 H+_p+1 + phosphate_H3O4P + myo-inositol hexakisphosphate_C6H18O24P6  (cytosol)
   Genes: COBRAProtein53

7. 5-diphosphoinositol-1,2,3,4,6-pentakisphosphate synthase, EC 2.7.4.21
   H+_p+1 + myo-inositol hexakisphosphate_C6H18O24P6 + ATP_C10H16N5O13P3 => ADP_C10H15N5O10P2 + 5-diphospho-1D-myo-inositol pentakisphosphate_C6H6O27P7  (cytosol)
   Genes: COBRAProtein55

8. 5PP-IP5 pyrophosphorylation to 5,6-PP2-IP4, EC 2.7.4.24
   2 H+_p+1 + phosphate_H3O4P + 5-diphospho-1D-myo-inositol pentakisphosphate_C6H6O27P7 <=> H2O_H2O + 5,6-bis(diphospho)-1D-myo-inositol tetrakisphosphate_C6H20O30P8  (cytosol)
   Genes: COBRAProtein54

9. diphosphoinositol-1,3,4,6-tetrakisphosphate diphosphohydrolase
   3 H2O_H2O + 5,6-bis(diphospho)-1D-myo-inositol tetrakisphosphate_C6H20O30P8 => 6 H+_p+1 + 3 phosphate_H3O4P + myo-inositol 1,3,4,5,6-pentakisphosphate  (cytosol)
   Genes: COBRAProtein53

10. 6PP-IP5 depyrophosphorylation to IP6, EC 3.6.1.52
   H2O_H2O + 6-diphospho-1D-myo-inositol pentakisphosphate_C6H19O27P7 <=> 2 H+_p+1 + phosphate_H3O4P + myo-inositol hexakisphosphate_C6H18O24P6  (cytosol)
   Genes: COBRAProtein54 or COBRAProtein53

11. 6PP-IP5 pyrophosphorylation to 5,6-PP2-IP4
   2 H+_p+1 + ATP_C10H16N5O13P3 + 6-diphospho-1D-myo-inositol pentakisphosphate_C6H19O27P7 => H2O_H2O + ADP_C10H15N5O10P2 + 5,6-bis(diphospho)-1D-myo-inositol tetrakisphosphate_C6H20O30P8  (cytosol)
   Genes: COBRAProtein55

12. PI 4,5-P2 phospholipase C
   H2O_H2O + 1-phosphatidyl-1D-myo-inositol 4,5-bisphosphate => H+_p+1 + diglyceride + 1D-myo-inositol 1,4,5-trisphosphate_C6H15O15P3  (cytosol)
   Genes: COBRAProtein914

13. diphosphoinositol-1,3,4,6-tetrakisphosphate synthase, EC 2.7.1.158
   5 H+_p+1 + 2 phosphate_H3O4P + ATP_C10H16N5O13P3 + myo-inositol 1,3,4,5,6-pentakisphosphate => 2 H2O_H2O + ADP_C10H15N5O10P2 + 5,6-bis(diphospho)-1D-myo-inositol tetrakisphosphate_C6H20O30P8  (cytosol)
   Genes: COBRAProtein55

14. PI 3-P phosphatase
   H2O_H2O + 1-phosphatidyl-1D-myo-inositol 3-phosphate => phosphate_H3O4P + 1-phosphatidyl-1D-myo-inositol  (cytosol)
   Genes: COBRAProtein917 or COBRAProtein918

15. 1-Phosphatidyl-D-myo-inositol inositolphosphohydrolase
   100 H2O_H2O + 1-phosphatidyl-1D-myo-inositol => 100 H+_p+1 + 100 1D-myo-inositol 1-phosphate_C6H11O9P + 1,2-Diacyl-sn-glycerol  (cytosol)
   Genes: COBRAProtein1027

16. PI 4-P phosphatase
   H2O_H2O + 1-phosphatidyl-1D-myo-inositol 4-phosphate => phosphate_H3O4P + 1-phosphatidyl-1D-myo-inositol  (cytosol)
   Genes: COBRAProtein917

17. PI 3,5-P2 phosphatase
   H2O_H2O + 1-phosphatidyl-1D-myo-inositol 3,5-bisphosphate => phosphate_H3O4P + 1-phosphatidyl-1D-myo-inositol 3-phosphate  (cytosol)
   Genes: COBRAProtein917

18. PI 4,5-P2 phosphatase
   H2O_H2O + 1-phosphatidyl-1D-myo-inositol 4,5-bisphosphate => phosphate_H3O4P + 1-phosphatidyl-1D-myo-inositol 4-phosphate  (cytosol)
   Genes: COBRAProtein917

19. phosphatidylinositol 3-kinase, EC 2.7.1.137
   ATP_C10H16N5O13P3 + 1-phosphatidyl-1D-myo-inositol => 1-phosphatidyl-1D-myo-inositol 3-phosphate + ADP_C10H15N5O10P2 + H+_p+1  (vacuoluar-membrane)
   Genes: COBRAProtein585 or COBRAProtein584

20. 1-phosphatidylinositol-3-phosphate 5-kinase, EC 2.7.1.150
   1-phosphatidyl-1D-myo-inositol 3-phosphate + ATP_C10H16N5O13P3 => 1-phosphatidyl-1D-myo-inositol 3,5-bisphosphate + ADP_C10H15N5O10P2 + H+_p+1  (vacuoluar-membrane)
   Genes: COBRAProtein8

21. PI 3,5-P2 phosphatase
   1-phosphatidyl-1D-myo-inositol 3,5-bisphosphate + H2O_H2O => 1-phosphatidyl-1D-myo-inositol 3-phosphate + phosphate_H3O4P  (vacuoluar-membrane)
   Genes: COBRAProtein922 and COBRAProtein921

22. phosphatidylinositol 4-kinase, EC 2.7.1.67
   ATP_C10H16N5O13P3 + 1-phosphatidyl-1D-myo-inositol => ADP_C10H15N5O10P2 + H+_p+1 + 1-phosphatidyl-1D-myo-inositol 4-phosphate  (vacuoluar-membrane)
   Genes: COBRAProtein899

23. lysoPI acyltransferase, ER membrane
   acyl-CoA + sn-2-acyl-1-lysophosphatidylinositol <=> coenzyme A_C21H36N7O16P3S + 1-phosphatidyl-1D-myo-inositol  (ER-membrane)
   Genes: COBRAProtein901

24. PI 3-P phosphatase
   H2O_H2O + 1-phosphatidyl-1D-myo-inositol 3-phosphate => phosphate_H3O4P + 1-phosphatidyl-1D-myo-inositol  (ER-membrane)
   Genes: COBRAProtein919

25. PI 3-P phosphatase
   H2O_H2O + 1-phosphatidyl-1D-myo-inositol 3-phosphate => phosphate_H3O4P + 1-phosphatidyl-1D-myo-inositol  (golgi membrane)
   Genes: COBRAProtein919

26. inositolphosphotransferase, EC 4.6.1.13
   mannosylinositol phosphorylceramide A (C24)_C54H106NO16P [golgi apparatus] + 1-phosphatidyl-1D-myo-inositol [golgi membrane] => inositol phosphomannosylinositol phosphoceramide A (C24)_C60H117NO24P2 [golgi apparatus] + diglyceride [golgi membrane]
   Genes: COBRAProtein929 Closed in the default model.

27. inositolphosphotransferase, EC 4.6.1.13
   mannosylinositol phosphorylceramide A (C26)_C56H110NO16P [golgi apparatus] + 1-phosphatidyl-1D-myo-inositol [golgi membrane] => inositol phosphomannosylinositol phosphoceramide A (C26)_C62H121NO24P2 [golgi apparatus] + diglyceride [golgi membrane]
   Genes: COBRAProtein929 Closed in the default model.

28. inositolphosphotransferase, EC 4.6.1.13
   mannosylinositol phosphorylceramide B' (C24)_C54H106NO17P [golgi apparatus] + 1-phosphatidyl-1D-myo-inositol [golgi membrane] => inositol phosphomannosylinositol phosphoceramide B' (C24)_C60H117NO25P2 [golgi apparatus] + diglyceride [golgi membrane]
   Genes: COBRAProtein929 Closed in the default model.

29. Reaction
   mannosylinositol phosphorylceramide B' (C24)_C54H106NO17P + 1D-myo-inositol 1-phosphate <=> inositol phosphomannosylinositol phosphoceramide B' (C24)_C60H117NO25P2  (golgi apparatus)
   Genes: COBRAProtein990

30. inositolphosphotransferase, EC 4.6.1.13
   mannosylinositol phosphorylceramide B' (C26)_C56H110NO17P [golgi apparatus] + 1-phosphatidyl-1D-myo-inositol [golgi membrane] => inositol phosphomannosylinositol phosphoceramide B' (C26)_C62H121NO25P2 [golgi apparatus] + diglyceride [golgi membrane]
   Genes: COBRAProtein929 Closed in the default model.

31. inositolphosphotransferase, EC 4.6.1.13
   mannosylinositol phosphorylceramide B (C24)_C54H106NO17P [golgi apparatus] + 1-phosphatidyl-1D-myo-inositol [golgi membrane] => inositol phosphomannosylinositol phosphoceramide B (C24)_C60H117NO25P2 [golgi apparatus] + diglyceride [golgi membrane]
   Genes: COBRAProtein929 Closed in the default model.

32. inositolphosphotransferase, EC 4.6.1.13
   mannosylinositol phosphorylceramide B (C26)_C56H110NO17P [golgi apparatus] + 1-phosphatidyl-1D-myo-inositol [golgi membrane] => inositol phosphomannosylinositol phosphoceramide B (C26)_C62H121NO25P2 [golgi apparatus] + diglyceride [golgi membrane]
   Genes: COBRAProtein929 Closed in the default model.

33. inositolphosphotransferase, EC 4.6.1.13
   mannosylinositol phosphorylceramide C (C24)_C54H106NO18P [golgi apparatus] + 1-phosphatidyl-1D-myo-inositol [golgi membrane] => inositol phosphomannosylinositol phosphoceramide C (C24)_C60H117NO26P2 [golgi apparatus] + diglyceride [golgi membrane]
   Genes: COBRAProtein929 Closed in the default model.

34. inositolphosphotransferase, EC 4.6.1.13
   mannosylinositol phosphorylceramide C (C26)_C56H110NO18P [golgi apparatus] + 1-phosphatidyl-1D-myo-inositol [golgi membrane] => inositol phosphomannosylinositol phosphoceramide C (C26)_C62H121NO26P2 [golgi apparatus] + diglyceride [golgi membrane]
   Genes: COBRAProtein929 Closed in the default model.

35. inositolphosphotransferase, EC 4.6.1.13
   mannosylinositol phosphorylceramide D (C24)_C54H106NO19P [golgi apparatus] + 1-phosphatidyl-1D-myo-inositol [golgi membrane] => inositol phosphomannosylinositol phosphoceramide D (C24)_C60H117NO27P2 [golgi apparatus] + diglyceride [golgi membrane]
   Genes: COBRAProtein929 Closed in the default model.

36. inositolphosphotransferase, EC 4.6.1.13
   mannosylinositol phosphorylceramide D (C26)_C56H110NO19P [golgi apparatus] + 1-phosphatidyl-1D-myo-inositol [golgi membrane] => inositol phosphomannosylinositol phosphoceramide D (C26)_C62H121NO27P2 [golgi apparatus] + diglyceride [golgi membrane]
   Genes: COBRAProtein929 Closed in the default model.

37. IPC synthase, EC 4.6.1.13
   ceramide-2'-(C24) [golgi apparatus] + 1-phosphatidyl-1D-myo-inositol [golgi membrane] => diglyceride [golgi membrane] + inositol-P-ceramide B'-(C24) [golgi apparatus]
   Genes: COBRAProtein929 Closed in the default model.

38. IPC synthase, EC 4.6.1.13
   ceramide-2'-(C26) [golgi apparatus] + 1-phosphatidyl-1D-myo-inositol [golgi membrane] => diglyceride [golgi membrane] + inositol-P-ceramide B'-(C26) [golgi apparatus]
   Genes: COBRAProtein929 Closed in the default model.

39. IPC synthase, EC 4.6.1.13
   ceramide-3-(C24) [golgi apparatus] + 1-phosphatidyl-1D-myo-inositol [golgi membrane] => diglyceride [golgi membrane] + inositol-P-ceramide C-(C24) [golgi apparatus]
   Genes: COBRAProtein929 Closed in the default model.

40. IPC synthase, EC 4.6.1.13
   ceramide-3-(C26) [golgi apparatus] + 1-phosphatidyl-1D-myo-inositol [golgi membrane] => diglyceride [golgi membrane] + inositol-P-ceramide C-(C26) [golgi apparatus]
   Genes: COBRAProtein929 Closed in the default model.

41. IPC synthase, EC 4.6.1.13
   ceramide-1-(C24) [golgi apparatus] + 1-phosphatidyl-1D-myo-inositol [golgi membrane] => diglyceride [golgi membrane] + inositol-P-ceramide A-(C24) [golgi apparatus]
   Genes: COBRAProtein929 Closed in the default model.

42. IPC synthase, EC 4.6.1.13
   ceramide-1-(C26) [golgi apparatus] + 1-phosphatidyl-1D-myo-inositol [golgi membrane] => diglyceride [golgi membrane] + inositol-P-ceramide A-(C26) [golgi apparatus]
   Genes: COBRAProtein929 Closed in the default model.

43. IPC synthase, EC 4.6.1.13
   ceramide-2-(C24) [golgi apparatus] + 1-phosphatidyl-1D-myo-inositol [golgi membrane] => diglyceride [golgi membrane] + inositol-P-ceramide B-(C24) [golgi apparatus]
   Genes: COBRAProtein929 Closed in the default model.

44. IPC synthase, EC 4.6.1.13
   ceramide-2-(C26) [golgi apparatus] + 1-phosphatidyl-1D-myo-inositol [golgi membrane] => diglyceride [golgi membrane] + inositol-P-ceramide B-(C26) [golgi apparatus]
   Genes: COBRAProtein929 Closed in the default model.

45. IPC synthase, EC 4.6.1.13
   ceramide-4-(C24) [golgi apparatus] + 1-phosphatidyl-1D-myo-inositol [golgi membrane] => diglyceride [golgi membrane] + inositol-P-ceramide D-(C24) [golgi apparatus]
   Genes: COBRAProtein929 Closed in the default model.

46. IPC synthase, EC 4.6.1.13
   ceramide-4-(C26) [golgi apparatus] + 1-phosphatidyl-1D-myo-inositol [golgi membrane] => diglyceride [golgi membrane] + inositol-P-ceramide D-(C26) [golgi apparatus]
   Genes: COBRAProtein929 Closed in the default model.

47. phosphatidylinositol 4-kinase, EC 2.7.1.67
   ATP_C10H16N5O13P3 + 1-phosphatidyl-1D-myo-inositol => H+_p+1 + ADP_C10H15N5O10P2 + 1-phosphatidyl-1D-myo-inositol 4-phosphate  (golgi membrane)
   Genes: COBRAProtein932 or COBRAProtein933

48. PI 4-P phosphatase
   H2O_H2O + 1-phosphatidyl-1D-myo-inositol 4-phosphate => phosphate_H3O4P + 1-phosphatidyl-1D-myo-inositol  (golgi membrane)
   Genes: COBRAProtein919

49. PI 4,5-P2 phosphatase
   H2O_H2O + 1-phosphatidyl-1D-myo-inositol 4,5-bisphosphate => phosphate_H3O4P + 1-phosphatidyl-1D-myo-inositol 4-phosphate  (ER-membrane)
   Genes: COBRAProtein920

50. PI 4-P phosphatase
   H2O_H2O + 1-phosphatidyl-1D-myo-inositol 4-phosphate => phosphate_H3O4P + 1-phosphatidyl-1D-myo-inositol  (ER-membrane)
   Genes: COBRAProtein919

51. phosphatidylinositol 4-kinase, EC 2.7.1.67
   ATP_C10H16N5O13P3 + 1-phosphatidyl-1D-myo-inositol => H+_p+1 + ADP_C10H15N5O10P2 + 1-phosphatidyl-1D-myo-inositol 4-phosphate  (nucleus)
   Genes: COBRAProtein932

52. phosphatidylinositol-4-phosphate 5-kinase
   ATP_C10H16N5O13P3 + 1-phosphatidyl-1D-myo-inositol 4-phosphate => H+_p+1 + ADP_C10H15N5O10P2 + 1-phosphatidyl-1D-myo-inositol 4,5-bisphosphate  (nucleus)
   Genes: COBRAProtein9

53. PI 4,5-P2 phospholipase C
   H2O_H2O + 1-phosphatidyl-1D-myo-inositol 4,5-bisphosphate => H+_p+1 + 1D-myo-inositol 1,4,5-trisphosphate_C6H15O15P3 + diglyceride  (nucleus)
   Genes: COBRAProtein914

54. inositol-1,3,4,5,6-pentakisphosphate 2-kinase, EC 2.7.1.158
   ATP_C10H16N5O13P3 + H+_p+1 + myo-inositol 1,3,4,5,6-pentakisphosphate => ADP_C10H15N5O10P2 + myo-inositol hexakisphosphate_C6H18O24P6  (nucleus)
   Genes: COBRAProtein446

55. inositol-1,3,4,5-triphosphate 6-kinase, nucleus
   ATP_C10H16N5O13P3 + H+_p+1 + 1D-myo-inositol 1,3,4,5-tetrakisphosphate => myo-inositol 1,3,4,5,6-pentakisphosphate + ADP_C10H15N5O10P2  (nucleus)
   Genes: COBRAProtein447

56. inositol-1,4,5,6- tetrakisphosphate 3-kinase, nucleus, EC 2.7.1.151
   ATP_C10H16N5O13P3 + H+_p+1 + 1D-myo-inositol 1,4,5,6-tetrakisphosphate => myo-inositol 1,3,4,5,6-pentakisphosphate + ADP_C10H15N5O10P2  (nucleus)
   Genes: COBRAProtein447

57. inositol-1,4,5-triphosphate 6-kinase, nucleus, EC 2.7.1.151
   ATP_C10H16N5O13P3 + H+_p+1 + 1D-myo-inositol 1,4,5-trisphosphate_C6H15O15P3 => ADP_C10H15N5O10P2 + 1D-myo-inositol 1,4,5,6-tetrakisphosphate  (nucleus)
   Genes: COBRAProtein447

58. inositol-1,4,5-trisphosphate 3-kinase, nucleus, EC 2.7.1.127
   ATP_C10H16N5O13P3 + H+_p+1 + 1D-myo-inositol 1,4,5-trisphosphate_C6H15O15P3 => ADP_C10H15N5O10P2 + 1D-myo-inositol 1,3,4,5-tetrakisphosphate  (nucleus)
   Genes: COBRAProtein447

59. Reaction
   sn-glycero-3-phosphocholine_C8H21NO6P + fatty acid => 1-acylglycerophosphocholine_C9H20NO7PR  (extracellular space)
   Genes: COBRAProtein988 or COBRAProtein987 or COBRAProtein912 or COBRAProtein911 or COBRAProtein910

60. Reaction
   GDP-alpha-D-mannose_C16H23N5O16P2 + inositol-P-ceramide B' (C24)_C48H96NO12P <=> mannosylinositol phosphorylceramide B' (C24)_C54H106NO17P  (golgi apparatus)
   Genes: COBRAProtein989

61. 1-phosphatidylinositol-3-phosphate 5-kinase, EC 2.7.1.150
   1-phosphatidyl-1D-myo-inositol 3-phosphate + ATP_C10H16N5O13P3 => 1-phosphatidyl-1D-myo-inositol 3,5-bisphosphate + ADP_C10H15N5O10P2 + H+_p+1  (envelope)
   Genes: COBRAProtein9

62. PI 3,5-P2 phosphatase
   1-phosphatidyl-1D-myo-inositol 3,5-bisphosphate + H2O_H2O => 1-phosphatidyl-1D-myo-inositol 3-phosphate + phosphate_H3O4P  (envelope)
   Genes: COBRAProtein917

63. PI 3-P phosphatase
   1-phosphatidyl-1D-myo-inositol 3-phosphate + H2O_H2O => phosphate_H3O4P + 1-phosphatidyl-1D-myo-inositol  (envelope)
   Genes: COBRAProtein917

64. phosphatidylinositol 4-kinase, EC 2.7.1.67
   ATP_C10H16N5O13P3 + 1-phosphatidyl-1D-myo-inositol => ADP_C10H15N5O10P2 + H+_p+1 + 1-phosphatidyl-1D-myo-inositol 4-phosphate  (envelope)
   Genes: COBRAProtein900 or COBRAProtein899

65. phosphatidylinositol-4-phosphate 5-kinase
   ATP_C10H16N5O13P3 + 1-phosphatidyl-1D-myo-inositol 4-phosphate => ADP_C10H15N5O10P2 + H+_p+1 + 1-phosphatidyl-1D-myo-inositol 4,5-bisphosphate  (envelope)
   Genes: COBRAProtein9

66. PI 4,5-P2 phosphatase
   H2O_H2O + 1-phosphatidyl-1D-myo-inositol 4,5-bisphosphate => phosphate_H3O4P + 1-phosphatidyl-1D-myo-inositol 4-phosphate  (envelope)
   Genes: COBRAProtein917

67. PI 4-P phosphatase
   H2O_H2O + 1-phosphatidyl-1D-myo-inositol 4-phosphate => phosphate_H3O4P + 1-phosphatidyl-1D-myo-inositol  (envelope)
   Genes: COBRAProtein917

68. PI phospholipase B
   H2O_H2O + 1-phosphatidyl-1D-myo-inositol => H+_p+1 + fatty acid + 1-acylglycerophosphoinositol  (envelope)
   Genes: COBRAProtein912 or COBRAProtein911 or COBRAProtein910 or COBRAProtein913

Genes: COBRAProtein8, COBRAProtein9, COBRAProtein54, COBRAProtein53, COBRAProtein55, COBRAProtein446, COBRAProtein447, COBRAProtein495, COBRAProtein496, COBRAProtein585, COBRAProtein584, COBRAProtein899, COBRAProtein900, COBRAProtein901, COBRAProtein912, COBRAProtein911, COBRAProtein910, COBRAProtein913, COBRAProtein914, COBRAProtein917, COBRAProtein918, COBRAProtein919, COBRAProtein920, COBRAProtein922, COBRAProtein921, COBRAProtein929, COBRAProtein932, COBRAProtein933, COBRAProtein988, COBRAProtein987, COBRAProtein989, COBRAProtein990, COBRAProtein1027

Subsystem: Inositol phosphate metabolism